SRR9275445.asm1 (Gibbons-Lab/2021_microbiome_course_data): Alanine, aspartate and glutamate metabolism
Organism: an organism or community that the file does not name
3 reactions and 2 genes.
The model file names no subsystems; reactions are grouped by the subsystem or pathway that their identifiers have in BiGG, VMH, KEGG or MetaCyc, so a group may be only a fragment of its pathway.

1. 3-Aminopropanoate 2-oxoglutarate aminotransferase (3A2OA)
   2-Oxoglutarate + Beta-Alanine <-> L-Glutamate + Malonate semialdehyde  (cytosol)
   Genes: k141_70_27

2. MSADC
   H+ + Malonate semialdehyde <-> Acetaldehyde + CO2  (cytosol)

3. Aspartate 4-decarboxylase (ASP4DC), EC 4.1.1.12
   L-Aspartate + H+ -> L-Alanine + CO2  (cytosol)
   Genes: k141_18_20

Genes: k141_70_27, k141_18_20